# Methane metabolism - Aliarcobacter butzleri ED-1
KEGG pathway abt00680
Organism: Aliarcobacter butzleri ED-1 (Prokaryotes > Bacteria > Campylobacterota > Aliarcobacter)
Derived from the reference map by orthology, which does not show that the pathway is active here.
Class: Metabolism > Energy metabolism

Serine biosynthesis, glycerate-3P => serine (module M00020, partly present)
1) 3-Phospho-D-glycerate => 3-Phosphonooxypyruvate. 3-Phospho-D-glycerate + NAD+ <=> 3-Phosphonooxypyruvate + NADH + H+ (R01513, EC 1.1.1.95). Catalysed by D-3-phosphoglycerate dehydrogenase / 2-oxoglutarate reductase: ABED_1855.
2) 3-Phosphonooxypyruvate => O-Phospho-L-serine. Reaction R04173. No gene is listed for this step.
3) O-Phospho-L-serine => L-Serine. O-Phospho-L-serine + H2O <=> L-Serine + Orthophosphate (R00582, EC 3.1.3.3). Catalysed by phosphoserine phosphatase: ABED_0206.

Formaldehyde assimilation, xylulose monophosphate pathway (module M00344, partly present)
1) Formaldehyde => Glycerone. Reaction R01440. No gene is listed for this step.
2) Glycerone => Glycerone phosphate. Reaction R01011. No gene is listed for this step.
3) Glycerone phosphate <=> D-Fructose 1,6-bisphosphate. D-Fructose 1,6-bisphosphate <=> Glycerone phosphate + D-Glyceraldehyde 3-phosphate (R01068, EC 4.1.2.13). Catalysed by fructose-bisphosphate aldolase, class II: ABED_0352.
4) D-Fructose 1,6-bisphosphate => D-Fructose 6-phosphate. D-Fructose 1,6-bisphosphate + H2O <=> D-Fructose 6-phosphate + Orthophosphate (R00762, EC 3.1.3.11). Catalysed by fructose-1,6-bisphosphatase I: ABED_1141.

Further reactions
  Glycine => L-Serine. 5,10-Methylenetetrahydrofolate + Glycine + H2O <=> Tetrahydrofolate + L-Serine (R00945, EC 2.1.2.1). Catalysed by glycine hydroxymethyltransferase: ABED_0610, ABED_1364.
  2-Phospho-D-glycerate <=> Phosphoenolpyruvate. 2-Phospho-D-glycerate <=> Phosphoenolpyruvate + H2O (R00658, EC 4.2.1.11). Catalysed by enolase 1/2/3: ABED_2050.
  Oxaloacetate => (S)-Malate. (S)-Malate + NAD+ <=> Oxaloacetate + NADH + H+ (R00342, EC 1.1.1.37). Catalysed by malate dehydrogenase: ABED_1228.
  Acetate <=> Acetyl phosphate. ATP + Acetate <=> ADP + Acetyl phosphate (R00315, EC 2.7.2.1). Catalysed by acetate kinase: ABED_0467, ABED_0469, ABED_0471.
  Acetyl phosphate <=> Acetyl-CoA. Acetyl-CoA + Orthophosphate <=> CoA + Acetyl phosphate (R00230, EC 2.3.1.8). Catalysed by phosphate acetyltransferase: ABED_0468.
  Acetate <=> Acetyl-CoA. ATP + Acetate + CoA <=> AMP + Diphosphate + Acetyl-CoA (R00235, EC 6.2.1.1). Catalysed by acetyl-CoA synthetase: ABED_1734.
  (2R)-3-Sulfolactate => 3-Sulfopyruvate. (2R)-3-Sulfolactate + NAD+ <=> 3-Sulfopyruvate + NADH + H+ (R07136, EC 1.1.1.37). Catalysed by malate dehydrogenase: ABED_1228.
  L-Serine => 5,10-Methylenetetrahydromethanopterin. L-Serine + 5,6,7,8-Tetrahydromethanopterin <=> 5,10-Methylenetetrahydromethanopterin + Glycine + H2O (R09099, EC 2.1.2.1). Catalysed by glycine hydroxymethyltransferase: ABED_0610, ABED_1364.
  2-Phospho-D-glycerate <=> 3-Phospho-D-glycerate (R01518, EC 5.4.2.12). Catalysed by 2,3-bisphosphoglycerate-independent phosphoglycerate mutase: ABED_1716.
  Formate => CO2. Formate + NAD+ <=> H+ + CO2 + NADH (R00519, EC 1.17.1.9). Catalysed by formate dehydrogenase major subunit: ABED_1395, ABED_1409; formate dehydrogenase iron-sulfur subunit: ABED_1394, ABED_1408.
  Methylamine => Formaldehyde. Methylamine + H2O + 2 Amicyanin <=> Formaldehyde + Ammonia + 2 Reduced amicyanin + 2 H+ (R00606, EC 1.4.9.1). Catalysed by quinohemoprotein amine dehydrogenase: ABED_0440.
  Trimethylamine N-oxide => Trimethylamine. Trimethylamine + 2 Ferricytochrome c + H2O <=> Trimethylamine N-oxide + 2 Ferrocytochrome c + 2 H+ (R02560, EC 1.7.2.3). Catalysed by trimethylamine-N-oxide reductase (cytochrome c): ABED_1085.
